One subsystem of m9-EX_glc_e:7.44Context_Model (extrevaro/e-merlin), a genome-scale metabolic model of Pseudomonas putida KT2440: 20 reactions and 33 genes.
The model file names no subsystems; reactions are grouped by the subsystem or pathway that their identifiers have in BiGG, VMH, KEGG or MetaCyc, so a group may be only a fragment of its pathway.

1. L Aspartate 3 hydroxylase
   2-Oxoglutarate + L-Aspartate + O2 → Erythro 3 HydroxyL aspartate + CO2 + Succinate  (cytosol)
   Genes: PP_4222

2. Ferribactin synthase  P putida specific
   L-2,4-Diaminobutanoate + Erythro 3 HydroxyL aspartate + L-Aspartate + Glycine + N5 hydroxyL ornithine + Ornithine + L-Serine → Ferribactin Pputida KT2440 specific + 6 H2O  (cytosol)
   Genes: PP_4219 and PP_4220 and PP_4221 and PP_4243

3. Iron transport from ferric dicitrate via ABC system  periplasm
   ATP C10H12N5O13P3 [cytosol] + Fe(III)dicitrate [periplasm] + H2O [cytosol] → ADP C10H12N5O10P2 [cytosol] + Fe(III)dicitrate [cytosol] + H+ [cytosol] + Phosphate [cytosol]
   Genes: (PP_2416 and PP_2417 and PP_2418) or (PP_2591 and PP_2592 and PP_2593) or (PP_2591 and PP_2592 and PP_2594)

4. Ferric dicitrate chelation
   2 Citrate + Iron (Fe3+) ⇌ Fe(III)dicitrate  (cytosol)
   Genes: PP_s0001

5. Ferric dicitrate reductase  frxr 42
   Ferredoxin (reduced form 4:2) + 2 Fe(III)dicitrate → 4 Citrate + Ferredoxin (oxidized form 4:2) + 2 Fe2+  (cytosol)
   Genes: PP_1638

6. Ferredoxin oxidoreductase
   Ferredoxin (reduced form 4:2) + H+ + NADP+ ⇌ Ferredoxin (oxidized form 4:2) + NADPH  (cytosol)
   Genes: (PP_1625 and PP_1638) or (PP_1625 and PP_4646)

7. Ferric dicitrate reductase  fmn
   2 Fe(III)dicitrate + Reduced FMN → 4 Citrate + 2 Fe2+ + FMN C17H19N4O9P + 2 H+  (cytosol)
   Genes: PP_1638 or PP_4646

8. FMN reductase, EC 1.5.1.-, 1.5.1.38, 1.5.1.39
   FMN C17H19N4O9P + H+ + NADPH ⇌ Reduced FMN + NADP+  (cytosol)
   Genes: PP_1638

9. FMN reductase, EC 1.5.1.-, 1.5.1.38, 1.5.1.39
   FMN C17H19N4O9P + H+ + NADPH → Reduced FMN + NADP+  (cytosol)
   Genes: PP_0236 or PP_1638 or PP_4646

10. Ferric dicitrate reductase  flxr
   Fe(III)dicitrate + Flavodoxin reduced → 2 Citrate + Fe2+ + Flavodoxin semi oxidized  (cytosol)
   Genes: PP_1638 and PP_4628

11. Flavodoxin reductase (NADPH)
   2 Flavodoxin semi oxidized + NADPH → 2 Flavodoxin reduced + H+ + NADP+  (cytosol)
   Genes: PP_1638 and PP_4628

12. Ferrypioverdine  Pputida specific  Ton dependent transport
   Ferrypyoverdine P putida KT2440 specific [extracellular space] + H+ [periplasm] → Ferrypyoverdine P putida KT2440 specific [periplasm] + H+ [cytosol]
   Genes: (PP_0535 and PP_5306 and PP_5307 and PP_5308) or (PP_0669 and PP_5306 and PP_5307 and PP_5308) or (PP_4217 and PP_5306 and PP_5307 and PP_5308)

13. Ferrypioverdine  no specific  Ton dependent transport
   Ferrypyoverdine [extracellular space] + H+ [periplasm] → Ferrypyoverdine [periplasm] + H+ [cytosol]
   Genes: (PP_0535 and PP_5306 and PP_5307 and PP_5308) or (PP_0669 and PP_5306 and PP_5307 and PP_5308) or (PP_4217 and PP_5306 and PP_5307 and PP_5308)

14. Ferredoxin oxidoreductase
   2 Ferredoxin oxided form 2Fe 2S + H+ + NADP+ ⇌ 2 Ferredoxin oxided form 2Fe 2S + NADPH  (cytosol)
   Genes: PP_0847 and PP_4646

15. Mycobactin transport via ABC system  periplasm
   ATP C10H12N5O13P3 [cytosol] + Iron III chelated mycobactin T [periplasm] + H2O [cytosol] → ADP C10H12N5O10P2 [cytosol] + Iron III chelated mycobactin T [cytosol] + H+ [cytosol] + Phosphate [cytosol]
   Genes: (PP_2416 and PP_2417 and PP_2418) or (PP_2591 and PP_2592 and PP_2593) or (PP_2591 and PP_2592 and PP_2594)

16. L ornithine 5 monooxygenase
   NADH + O2 + Ornithine → H2O + N5 hydroxyL ornithine + NAD+  (cytosol)
   Genes: PP_3796

17. Pyoverdine maduration I
   Ferribactin Pputida KT2440 specific → Pyoverdine precursor I  (periplasm)
   Genes: PP_4212 and PP_4214 and PP_4215

18. Pyoverdine maduration 2
   Pyoverdine precursor I → Pyoverdine P putida specific  (periplasm)
   Genes: PP_4213

19. Pyoverdine export system
   ATP C10H12N5O13P3 [cytosol] + H2O [cytosol] + Pyoverdine P putida specific [periplasm] → ADP C10H12N5O10P2 [cytosol] + H+ [cytosol] + Phosphate [cytosol] + Pyoverdine P putida specific [extracellular space]
   Genes: PP_4209 and PP_4210 and PP_4211

20. Carboxymycobactin transport via ABC system  periplasm
   ATP C10H12N5O13P3 [cytosol] + Iron(III) chelated carboxymycobactin T (R=8 carbon, final carbon is carboxyl group) [periplasm] + H2O [cytosol] → ADP C10H12N5O10P2 [cytosol] + Iron(III) chelated carboxymycobactin T (R=8 carbon, final carbon is carboxyl group) [cytosol] + H+ [cytosol] + Phosphate [cytosol]
   Genes: (PP_2416 and PP_2417 and PP_2418) or (PP_2591 and PP_2592 and PP_2593) or (PP_2591 and PP_2592 and PP_2594)

Subsystem: Iron uptake and metabolism